One subsystem of AGORA2 Mycobacterium abscessus 5S 0421, a genome-scale metabolic model of Mycobacterium abscessus 5S 0421, version 2.01: 12 reactions and 17 genes.
Reactions are grouped by the subsystem they have in other AGORA2 strains.

1. adenylsuccinate lyase, EC 4.3.2.2
   N6-(1,2-Dicarboxyethyl)-AMP <-> AMP + Fumarate  (cytoplasm)
   Genes: HK04_RS00640

2. adenylosuccinate lyase, EC 4.3.2.2
   (S)-2-[5-Amino-1-(5-phospho-D-ribosyl)imidazole-4-carboxamido]succinate <-> 5-Amino-1-(5-Phospho-D-ribosyl)imidazole-4-carboxamide + Fumarate  (cytoplasm)
   Genes: HK04_RS00640

3. Phosphoribosylaminoimidazolecarboxamide Formyltransferase, EC 2.1.2.3
   10-Formyltetrahydrofolate + 5-Amino-1-(5-Phospho-D-ribosyl)imidazole-4-carboxamide <-> 5-Formamido-1-(5-phospho-D-ribosyl)imidazole-4-carboxamide + 5,6,7,8-Tetrahydrofolate  (cytoplasm)
   Genes: 1001729.3.293_12.peg

4. IMP Cyclohydrolase, EC 2.1.2.3, 3.5.4.10
   H2O + IMP <-> 5-Formamido-1-(5-phospho-D-ribosyl)imidazole-4-carboxamide  (cytoplasm)
   Genes: 1001729.3.293_12.peg

5. Glutamine Phosphoribosyldiphosphate Amidotransferase, EC 2.4.2.14
   L-glutamine + H2O + 5-Phospho-alpha-D-ribose 1-diphosphate -> L-glutamate + Diphosphate + 5-Phospho-beta-D-ribosylamine  (cytoplasm)
   Genes: 1001729.3.5116.peg

6. phosphoribosylglycinamide synthetase, EC 6.3.4.13
   ATP + Glycine + 5-Phospho-beta-D-ribosylamine -> ADP + N1-(5-Phospho-D-ribosyl)glycinamide + H+ + phosphate  (cytoplasm)
   Genes: 1001729.3.5087.peg

7. phosphoribosylglycinamide formyltransferase, irreversible, EC 2.1.2.2
   10-Formyltetrahydrofolate + N1-(5-Phospho-D-ribosyl)glycinamide -> N2-Formyl-N1-(5-phospho-D-ribosyl)glycinamide + H+ + 5,6,7,8-Tetrahydrofolate  (cytoplasm)
   Genes: 1001729.3.2775_3.peg or 1001729.3.292_3.peg or 1001729.3.3840_4.peg or 1001729.3.415_4.peg

8. Phosphoribosylformylglycinamidine Synthase, EC 6.3.5.3
   ATP + N2-Formyl-N1-(5-phospho-D-ribosyl)glycinamide + L-glutamine + H2O -> ADP + 2-(Formamido)-N1-(5-phospho-D-ribosyl)acetamidine + L-glutamate + H+ + phosphate  (cytoplasm)
   Genes: 1001729.3.5102_7.peg or 1001729.3.5103_6.peg or 1001729.3.5110_5.peg

9. phosphoribosylaminoimidazole synthase, EC 6.3.3.1
   ATP + 2-(Formamido)-N1-(5-phospho-D-ribosyl)acetamidine -> ADP + 5-amino-1-(5-phospho-D-ribosyl)imidazole + 2 H+ + phosphate  (cytoplasm)
   Genes: 1001729.3.5131_8.peg

10. Phosphoribosylaminoimidazole carboxylase, EC 4.1.1.21
   5-amino-1-(5-phospho-D-ribosyl)imidazole + ATP + Bicarbonate -> 5-amino-1-(5-phospho-D-ribosyl)imidazole-4-carboxylate + ADP + H+ + phosphate  (cytoplasm)
   Genes: 1001729.3.3122_22.peg or 1001729.3.3123_9.peg

11. phosphoribosylaminoimidazolesuccinocarboxamide synthase, EC 6.3.2.6
   5-amino-1-(5-phospho-D-ribosyl)imidazole-4-carboxylate + L-aspartate + ATP -> (S)-2-[5-Amino-1-(5-phospho-D-ribosyl)imidazole-4-carboxamido]succinate + ADP + H+ + phosphate  (cytoplasm)
   Genes: 1001729.3.5094_10.peg

12. GAR transformylase-T, EC 2.1.2.-
   ATP + Formate + N1-(5-Phospho-D-ribosyl)glycinamide -> ADP + N2-Formyl-N1-(5-phospho-D-ribosyl)glycinamide + H+ + phosphate  (cytoplasm)
   Genes: HK04_RS23415 or HK04_RS06760

Genes: HK04_RS00640, 1001729.3.293_12.peg, 1001729.3.3122_22.peg, 1001729.3.3123_9.peg, 1001729.3.2775_3.peg, 1001729.3.292_3.peg, 1001729.3.3840_4.peg, 1001729.3.415_4.peg, HK04_RS23415, HK04_RS06760, 1001729.3.5116.peg, 1001729.3.5087.peg, 1001729.3.5131_8.peg, 1001729.3.5094_10.peg, 1001729.3.5102_7.peg, 1001729.3.5103_6.peg, 1001729.3.5110_5.peg

Subsystem: Purine synthesis